Drug metabolism in Clostridium perfringens ATCC 13124
Subsystem of AGORA2 Clostridium perfringens ATCC 13124, a genome-scale metabolic model of Clostridium perfringens ATCC 13124, version 2.01. It holds 3 reactions and 3 genes.

1. Cytidine Deaminase (Gemcitabine) (DFDCYTDD)
   Gemcitabine + H2O + H+ → 2,2-Difluorodeoxyuridine + Ammonium  (cytosol)
   Genes: 195103.1.2212.peg

2. Cytosine Deaminase (5-Fluorocytosine) (FCSND)
   5-Fluorocytosine + H2O + H+ → 5-Fluorouracil + Ammonium  (cytosol)
   Genes: 195103.1.723.peg

3. B-Galactosidase (Lactulose), Extracellular (GALASE_LACTLe)
   H2O + Lactulose → D-Fructose + D-Galactose  (extracellular space)
   Genes: 195103.1.1177_8.peg